PWY-8440 in an organism or community that the file does not name
Subsystem of Pelethenecus_faecipullorum_corn_gapFilled_adapted (ParkinsonLab/Chicken_microbiome), a genome-scale metabolic model of an organism or community that the file does not name. It holds 7 reactions and 2 genes.

reaction | equation | compartment | EC | gene rule | PMID
1,2-Ethanediol:NAD+ oxidoreductase | NAD + 1,2-Ethanediol <=> H+ + NADH + Glycolaldehyde | cytosol | 1.1.1.77 | k141_123_20084_17490 | -
Deoxyguanosine:orthophosphate ribosyltransferase | Phosphate + Deoxyguanosine <=> Guanine + deoxyribose-1-phosphate | cytosol | 2.4.2.2, 2.4.2.4 | k141_78_16210_14918 | -
deoxyuridine:orthophosphate 2-deoxy-D-ribosyltransferase | Phosphate + Deoxyuridine <=> Uracil + deoxyribose-1-phosphate | cytosol | 2.4.2.2, 2.4.2.4 | k141_78_16210_14918 | -
Deoxyinosine:orthophosphate ribosyltransferase | Phosphate + Deoxyinosine <=> HYXN + deoxyribose-1-phosphate | cytosol | 2.4.2.2, 2.4.2.4 | k141_78_16210_14918 | -
Propane-1,2-diol:NAD+ oxidoreductase | NAD + 1,2-Propanediol <=> H+ + NADH + L-Lactaldehyde | cytosol | 1.1.1.77 | k141_123_20084_17490 | -
(S)-Propane-1,2-diol:NAD+ oxidoreductase | NAD + (2S)-propane-1,2-diol <=> H+ + NADH + L-Lactaldehyde | cytosol | 1.1.1.77 | k141_123_20084_17490 | -
(R)-Propane-1,2-diol:NAD+ oxidoreductase | NAD + (R)-1,2-Propanediol <=> H+ + NADH + D-Lactaldehyde | cytosol | 1.1.1.77 | k141_123_20084_17490 | -

Genes: k141_123_20084_17490, k141_78_16210_14918